A KEGG organism pathway
Organism: Mycobacterium canettii CIPT 140060008 (Prokaryotes > Bacteria > Actinomycetota > Mycobacterium)
Projected from a reference pathway through KEGG orthologs, so not all of it need apply to this organism.

## Reactions
L-Tyrosine => L-Tyrosyl-tRNA(Tyr). ATP + L-Tyrosine + tRNA(Tyr) <=> AMP + Diphosphate + L-Tyrosyl-tRNA(Tyr) (R02918, EC 6.1.1.1). Catalysed by tyrosyl-tRNA synthetase: tyrS (BN44_20254).
L-Alanine => L-Alanyl-tRNA. ATP + L-Alanine + tRNA(Ala) <=> AMP + Diphosphate + L-Alanyl-tRNA (R03038, EC 6.1.1.7). Catalysed by alanyl-tRNA synthetase: alaS (BN44_60015).
L-Arginine => L-Arginyl-tRNA(Arg). ATP + L-Arginine + tRNA(Arg) <=> AMP + Diphosphate + L-Arginyl-tRNA(Arg) (R03646, EC 6.1.1.19). Catalysed by arginyl-tRNA synthetase: argS (BN44_11446).
L-Asparaginyl-tRNA(Asn) => L-Aspartyl-tRNA(Asn). L-Asparaginyl-tRNA(Asn) + L-Glutamate + Orthophosphate + ADP <=> L-Aspartyl-tRNA(Asn) + L-Glutamine + ATP + H2O (R04212, EC 6.3.5.6). Catalysed by aspartyl-tRNA(Asn)/glutamyl-tRNA(Gln) amidotransferase subunit A: gatA (BN44_60499); aspartyl-tRNA(Asn)/glutamyl-tRNA(Gln) amidotransferase subunit B: gatB (BN44_60497); aspartyl-tRNA(Asn)/glutamyl-tRNA(Gln) amidotransferase subunit C: gatC (BN44_60500).
L-Cysteine => L-Cysteinyl-tRNA(Cys). ATP + L-Cysteine + tRNA(Cys) <=> AMP + Diphosphate + L-Cysteinyl-tRNA(Cys) (R03650, EC 6.1.1.16). Catalysed by cysteinyl-tRNA synthetase: cysS (BN44_110076).
Glutaminyl-tRNA => L-Glutamyl-tRNA(Gln). Glutaminyl-tRNA + L-Glutamate + Orthophosphate + ADP <=> L-Glutamyl-tRNA(Gln) + L-Glutamine + ATP + H2O (R03905, EC 6.3.5.7). Catalysed by aspartyl-tRNA(Asn)/glutamyl-tRNA(Gln) amidotransferase subunit A: gatA; aspartyl-tRNA(Asn)/glutamyl-tRNA(Gln) amidotransferase subunit B: gatB; aspartyl-tRNA(Asn)/glutamyl-tRNA(Gln) amidotransferase subunit C: gatC.
Glycine => Glycyl-tRNA(Gly). ATP + Glycine + tRNA(Gly) <=> AMP + Diphosphate + Glycyl-tRNA(Gly) (R03654, EC 6.1.1.14). Catalysed by glycyl-tRNA synthetase: glyS (BN44_50323).
L-Histidine => L-Histidyl-tRNA(His). ATP + L-Histidine + tRNA(His) <=> AMP + Diphosphate + L-Histidyl-tRNA(His) (R03655, EC 6.1.1.21). Catalysed by histidyl-tRNA synthetase: hisS (BN44_60041).
L-Isoleucine => L-Isoleucyl-tRNA(Ile). ATP + L-Isoleucine + tRNA(Ile) <=> AMP + Diphosphate + L-Isoleucyl-tRNA(Ile) (R03656, EC 6.1.1.5). Catalysed by isoleucyl-tRNA synthetase: ileS (BN44_20100).
L-Leucine => L-Leucyl-tRNA. ATP + L-Leucine + tRNA(Leu) <=> AMP + Diphosphate + L-Leucyl-tRNA (R03657, EC 6.1.1.4). Catalysed by leucyl-tRNA synthetase: leuS (BN44_10050).
L-Lysine => L-Lysyl-tRNA. ATP + L-Lysine + tRNA(Lys) <=> AMP + Diphosphate + L-Lysyl-tRNA (R03658, EC 6.1.1.6). Catalysed by lysyl-tRNA synthetase, class II: lysS (BN44_110094), lysX (BN44_20201).
L-Methionine => L-Methionyl-tRNA. ATP + L-Methionine + tRNA(Met) <=> AMP + Diphosphate + L-Methionyl-tRNA (R03659, EC 6.1.1.10). Catalysed by methionyl-tRNA synthetase: metS (BN44_11121).
L-Methionyl-tRNA + 10-Formyltetrahydrofolate <=> Tetrahydrofolate + N-Formylmethionyl-tRNA (R03940, EC 2.1.2.9). Catalysed by methionyl-tRNA formyltransferase: fmt (BN44_11582).
L-Phenylalanine => L-Phenylalanyl-tRNA(Phe). ATP + L-Phenylalanine + tRNA(Phe) <=> AMP + Diphosphate + L-Phenylalanyl-tRNA(Phe) (R03660, EC 6.1.1.20). Catalysed by phenylalanyl-tRNA synthetase alpha chain: pheS (BN44_20211); phenylalanyl-tRNA synthetase beta chain: pheT (BN44_20212).
L-Proline => L-Prolyl-tRNA(Pro). ATP + L-Proline + tRNA(Pro) <=> AMP + Diphosphate + L-Prolyl-tRNA(Pro) (R03661, EC 6.1.1.15). Catalysed by prolyl-tRNA synthetase: proS (BN44_60312).
L-Serine => L-Seryl-tRNA(Ser). ATP + L-Serine + tRNA(Ser) <=> AMP + Diphosphate + L-Seryl-tRNA(Ser) (R03662, EC 6.1.1.11). Catalysed by seryl-tRNA synthetase: serS (BN44_120245).
L-Threonine => L-Threonyl-tRNA(Thr). ATP + L-Threonine + tRNA(Thr) <=> AMP + Diphosphate + L-Threonyl-tRNA(Thr) (R03663, EC 6.1.1.3). Catalysed by threonyl-tRNA synthetase: thrS (BN44_60077).
L-Tryptophan => L-Tryptophanyl-tRNA(Trp). ATP + L-Tryptophan + tRNA(Trp) <=> AMP + Diphosphate + L-Tryptophanyl-tRNA(Trp) (R03664, EC 6.1.1.2). Catalysed by tryptophanyl-tRNA synthetase: trpS (BN44_70137).
L-Valine => L-Valyl-tRNA(Val). ATP + L-Valine + tRNA(Val) <=> AMP + Diphosphate + L-Valyl-tRNA(Val) (R03665, EC 6.1.1.9). Catalysed by valyl-tRNA synthetase: valS (BN44_50431).
L-Aspartate => L-Aspartyl-tRNA(Asp). tRNA(Asp) + L-Aspartate + ATP <=> L-Aspartyl-tRNA(Asp) + Diphosphate + AMP (R05577, EC 6.1.1.12). Catalysed by aspartyl-tRNA synthetase: aspS (BN44_60031).
L-Glutamate => L-Glutamyl-tRNA(Glu). tRNA(Glu) + L-Glutamate + ATP <=> L-Glutamyl-tRNA(Glu) + Diphosphate + AMP (R05578, EC 6.1.1.17). Catalysed by glutamyl-tRNA synthetase: gltS (BN44_60476).
L-Serine => L-Seryl-tRNA(Sec). ATP + L-Serine + tRNA(Sec) <=> AMP + Diphosphate + L-Seryl-tRNA(Sec) (R08218, EC 6.1.1.11). Catalysed by seryl-tRNA synthetase: serS.

## Other genes on the map
BN44_tRNA11: tRNA-Ala [K14218]
BN44_tRNA2: tRNA-Ala [K14218]
BN44_tRNA31: tRNA-Ala [K14218]
BN44_tRNA17: tRNA-Arg [K14219]
BN44_tRNA27: tRNA-Arg [K14219]
BN44_tRNA40: tRNA-Arg [K14219]
BN44_tRNA42: tRNA-Arg [K14219]
BN44_tRNA36: tRNA-Asn [K14220]
BN44_tRNA9: tRNA-Asp [K14221]
BN44_tRNA21: tRNA-Cys [K14222]
BN44_tRNA32: tRNA-Gln [K14223]
BN44_tRNA41: tRNA-Gln [K14223]
BN44_tRNA33: tRNA-Glu [K14224]
BN44_tRNA8: tRNA-Glu [K14224]
BN44_tRNA16: tRNA-Gly [K14225]
BN44_tRNA20: tRNA-Gly [K14225]
BN44_tRNA45: tRNA-Gly [K14225]
BN44_tRNA18: tRNA-His [K14226]
BN44_tRNA1: tRNA-Ile [K14227]
BN44_tRNA12: tRNA-Leu [K14228]
BN44_tRNA13: tRNA-Leu [K14228]
BN44_tRNA15: tRNA-Leu [K14228]
BN44_tRNA3: tRNA-Leu [K14228]
BN44_tRNA39: tRNA-Leu [K14228]
BN44_tRNA19: tRNA-Lys [K14229]
BN44_tRNA43: tRNA-Lys [K14229]
BN44_tRNA30: tRNA-Met [K14230]
BN44_tRNA37: tRNA-Met [K14230]
BN44_tRNA6: tRNA-Met [K14230]
BN44_tRNA10: tRNA-Phe [K14231]
BN44_tRNA14: tRNA-Pro [K14232]
BN44_tRNA23: tRNA-Pro [K14232]
BN44_tRNA35: tRNA-Pro [K14232]
BN44_tRNA24: tRNA-Ser [K14233]
BN44_tRNA25: tRNA-Ser [K14233]
BN44_tRNA26: tRNA-Ser [K14233]
BN44_tRNA28: tRNA-Ser [K14233]
BN44_tRNA29: tRNA-Thr [K14234]
BN44_tRNA44: tRNA-Thr [K14234]
BN44_tRNA5: tRNA-Thr [K14234]
BN44_tRNA7: tRNA-Trp [K14235]
BN44_tRNA4: tRNA-Tyr [K14236]
BN44_tRNA22: tRNA-Val [K14237]
BN44_tRNA34: tRNA-Val [K14237]
BN44_tRNA38: tRNA-Val [K14237]

The pathway described above: Aminoacyl-tRNA biosynthesis - Mycobacterium canettii CIPT 140060008
KEGG pathway mcq00970
Class: Genetic Information Processing > Translation
